agita_genomic (mishakula-group/Dechloromonas_agitata_GSM): glycogen biosynthesis III (from alpha-maltose 1-phosphate)
Organism: an organism or community that the file does not name
7 reactions and 2 genes.

1. alpha-D-Glucose 1-phosphate 1,6-phosphomutase (PGMT), EC 5.4.2.2, 2.7.5.1
   Glucose-1-phosphate-c0 <-> D-glucose-6-phosphate-c0  (cytosol)
   Genes: NZ_KI912532_1_3613398_3614762

2. D-Ribose 1,5-phosphomutase (rxn00778_c0), EC 5.4.2.2, 2.7.5.1
   Ribose 1-phosphate-c0 <-> ribose-5-phosphate  (cytosol)
   Genes: NZ_KI912532_1_3613398_3614762

3. alpha-D-Hexose 1-phosphate 1,6-phosphomutase (rxn02379_c0), EC 5.4.2.2, 2.7.5.1
   alpha-D-Hexose 1-phosphate <-> alpha-D-Hexose 6-phosphate  (cytosol)
   Genes: NZ_KI912532_1_3613398_3614762

4. 1,4-alpha-glucan branching enzyme (glycogen -> bglycogen) (rxn08605_c0), EC 2.4.1.18
   branching glycogen-c0 -> Glycogen-c0  (cytosol)
   Genes: NZ_KI912532_1_1513620_1515455

5. 1,4-alpha-glucan branching enzyme (rxn09399_c0), EC 2.4.1.18
   Amylose <-> Glycogen-c0  (cytosol)
   Genes: NZ_KI912532_1_1513620_1515455

6. alpha-D-glucose 1,6-phosphomutase (rxn12204_c0), EC 5.4.2.2, 2.7.5.1
   Glucose-1-phosphate-c0 <-> beta-D-Glucose 6-phosphate-c0  (cytosol)
   Genes: NZ_KI912532_1_3613398_3614762

7. D-Ribose 1,5-phosphomutase (rxn15115_c0), EC 5.4.2.2, 2.7.5.1
   Ribose 1-phosphate-c0 <-> alpha-D-Ribose 5-phosphate-c0  (cytosol)
   Genes: NZ_KI912532_1_3613398_3614762

Genes: NZ_KI912532_1_3613398_3614762, NZ_KI912532_1_1513620_1515455